# Cardiolipin Biosynthesis CL(18:2(9Z,11Z)/20:4(5Z,8Z,11Z,14Z)/16:1(9Z)/18:2(9Z,12Z)) (SMP0216600, PW218293)

Organism: Homo sapiens
Category: Metabolite Pathway / Metabolic

## Summary
Cardiolipin (CL) is an important component of the inner mitochondrial membrane where it constitutes about 20% of the total lipid composition. It is essential for the optimal function of numerous enzymes that are involved in mitochondrial energy metabolism (Wikipedia). Cardiolipin biosynthesis occurs mainly in the mitochondria, but there also exists an alternative synthesis route for CDP-diacylglycerol that takes place in the endoplasmic reticulum. This second route may supplement this pathway. All membrane-localized enzymes are coloured dark green in the image. First, dihydroxyacetone phosphate (or glycerone phosphate) from glycolysis is used by the cytosolic enzyme glycerol-3-phosphate dehydrogenase [NAD(+)] to synthesize sn-glycerol 3-phosphate. Second, the mitochondrial outer membrane enzyme glycerol-3-phosphate acyltransferase esterifies an acyl-group to the sn-1 position of sn-glycerol 3-phosphate to form 1-acyl-sn-glycerol 3-phosphate (lysophosphatidic acid or LPA). Third, the enzyme 1-acyl-sn-glycerol-3-phosphate acyltransferase converts LPA into phosphatidic acid (PA or 1,2-diacyl-sn-glycerol 3-phosphate) by esterifying an acyl-group to the sn-2 position of the glycerol backbone. PA is then transferred to the inner mitochondrial membrane to continue cardiolipin synthesis. Fourth, magnesium-dependent phosphatidate cytidylyltransferase catalyzes the conversion of PA into CDP-diacylglycerol. Fifth, CDP-diacylglycerol--glycerol-3-phosphate 3-phosphatidyltransferase synthesizes phosphatidylglycerophosphate (PGP). Sixth, phosphatidylglycerophosphatase and protein-tyrosine phosphatase dephosphorylates PGP to form phosphatidylglycerol (PG). Last, cardiolipin synthase catalyzes the synthesis of cardiolipin by transferring a phosphatidyl group from a second CDP-diacylglycerol to PG. It requires a divalent metal cation cofactor.

## Reactions among these elements
1. Dihydroxyacetone phosphate + NADH => Glycerol 3-phosphate + NAD; catalyst: Glycerol-3-phosphate dehydrogenase [NAD(+)], cytoplasmic (GPD1)

## Proteins
Glycerol-3-phosphate dehydrogenase [NAD(+)], cytoplasmic (GPD1, P21695); 1-Acyl-sn-glycerol-3-phosphate acyltransferase epsilon (AGPAT5, Q9NUQ2); Phosphatidate cytidylyltransferase 2 (CDS2, O95674); CDP-diacylglycerol--glycerol-3-phosphate 3-phosphatidyltransferase, mitochondrial (PGS1, Q32NB8); Phosphatidylglycerophosphatase and protein-tyrosine phosphatase 1 (PTPMT1, Q8WUK0); Cardiolipin synthase (CRLS1, Q9UJA2); Glycerol-3-phosphate acyltransferase

## Genes in the diagram
GPAM

## Metabolites
(9Z,11Z)-Octadecadienoyl-CoA; Arachidonyl-CoA; CDP-DG(16:1(9Z)/18:2(9Z,12Z)); Coenzyme A; Cytidine monophosphate; Cytidine triphosphate; Dihydroxyacetone phosphate; Glycerol 3-phosphate; Hydrogen Ion; NAD; NADH; PG(16:0/16:0); Phosphate; Pyrophosphate; Water

## References
PMID 16678169, PMID 21173190, PMID 22409430, PMID 18238778, PMID 16460752, PMID 24549054, PMID 7772607, PMID 14702039, PMID 17974005